One subsystem of v4.1.2 (Halion1/dFBA-Y.lipo), a genome-scale metabolic model of Yarrowia lipolytica: 31 reactions and 29 genes.

1. aldehyde dehydrogenase (2-methylbutanol, NADP), EC 1.1.1.-, 1.1.1.2
   2-methylbutanal + H+ + NADPH => 2-methylbutanol + NADP(+)  (cytoplasm)
   Genes: YALI0A15906g or YALI0B07117g or YALI0B21780g or YALI0C09119g or YALI0C13508g or YALI0D04092g or YALI0E18348g or YALI0F06974g or YALI0F18590g
   Evidence: PMID 12210903, 12423374
   Note: Reaction included due to bidirectional BLAST with S. cerevisiae gene, added by getModelFromHomology

2. aldehyde dehydrogenase (acetaldehyde, NADP), EC 1.2.1.4
   acetaldehyde + H2O + NADP(+) => acetate + 2 H+ + NADPH  (cytoplasm)
   Genes: YALI0C03025g or YALI0D07942g or YALI0E00264g or YALI0F04444g
   Evidence: PMID 15256563
   Note: Reaction included due to orthology with S. cerevisiae gene, added by getModelFromHomology

3. aldehyde dehydrogenase (indole-3-acetaldehyde, NADP), EC 1.2.1.4
   H2O + indol-3-ylacetaldehyde + NADP(+) => 2 H+ + indole-3-acetate + NADPH  (cytoplasm)
   Genes: YALI0C03025g or YALI0D07942g or YALI0E00264g or YALI0F04444g
   Note: Reaction included due to orthology with S. cerevisiae gene, added by getModelFromHomology

4. glycerol dehydrogenase (NADP-dependent), EC 1.1.1.156
   glycerol + NADP(+) => H+ + NADPH + glycerone  (cytoplasm)
   Genes: YALI0A15906g or YALI0B07117g or YALI0B21780g or YALI0C09119g or YALI0C13508g or YALI0D04092g or YALI0E18348g or YALI0F06974g or YALI0F18590g
   Evidence: PMID 11113971
   Note: Reaction included due to bidirectional BLAST with S. cerevisiae gene, added by getModelFromHomology

5. dihydroxyacetone kinase, EC 2.7.1.28, 2.7.1.29
   ATP + glycerone => ADP + dihydroxyacetone phosphate + H+  (cytoplasm)
   Genes: YALI0E20691g or YALI0F09273g
   Note: Reaction included due to bidirectional BLAST with S. cerevisiae gene, added by getModelFromHomology

6. aldehyde dehydrogenase (acetylaldehyde, NAD), EC 1.2.1.5
   acetaldehyde + H2O + NAD => acetate + 2 H+ + NADH  (mitochondrion)
   Genes: YALI0C03025g or YALI0D07942g or YALI0E00264g or YALI0F04444g
   Evidence: PMID 15256563
   Note: Reaction included due to orthology with S. cerevisiae gene, added by getModelFromHomology

7. aldehyde dehydrogenase (acetylaldehyde, NADP), EC 1.2.1.5
   acetaldehyde + H2O + NADP(+) => acetate + 2 H+ + NADPH  (mitochondrion)
   Genes: YALI0C03025g or YALI0D07942g or YALI0E00264g or YALI0F04444g
   Evidence: PMID 15256563
   Note: Reaction included due to orthology with S. cerevisiae gene, added by getModelFromHomology

8. aldehyde dehydrogenase (indole-3-acetaldehyde, NAD), EC 1.2.1.5
   H2O + indol-3-ylacetaldehyde + NAD => 2 H+ + indole-3-acetate + NADH  (mitochondrion)
   Genes: YALI0C03025g or YALI0D07942g or YALI0E00264g or YALI0F04444g
   Note: Reaction included due to orthology with S. cerevisiae gene, added by getModelFromHomology

9. aldehyde dehydrogenase (indole-3-acetaldehyde, NADP), EC 1.2.1.5
   H2O + indol-3-ylacetaldehyde + NADP(+) => 2 H+ + indole-3-acetate + NADPH  (mitochondrion)
   Genes: YALI0C03025g or YALI0D07942g or YALI0E00264g or YALI0F04444g
   Evidence: PMID 9675847
   Note: Reaction included due to orthology with S. cerevisiae gene, added by getModelFromHomology

10. Aminobutyraldehyde dehydrogenase, EC 1.2.1.5
   4-aminobutanal + H2O + NAD => gamma-aminobutyrate + 2 H+ + NADH  (mitochondrion)
   Genes: YALI0C03025g or YALI0D07942g or YALI0E00264g or YALI0F04444g

11. diacylglycerol pyrophosphate phosphatase, EC 3.1.3.4
   H2O + phosphatidate => phosphate + diglyceride  (endoplasmic reticulum membrane)
   Genes: YALI0D27016g
   Note: Reaction included due to bidirectional BLAST with S. cerevisiae gene, collapsed lipid metabolism

12. diacylglycerol acyltransferase, EC 2.3.1.20
   acyl-CoA + diglyceride => CoA + triglyceride  (endoplasmic reticulum membrane)
   Genes: YALI0E32769g
   Note: Reaction included due to bidirectional BLAST with S. cerevisiae gene, collapsed lipid metabolism

13. PE diacylglycerol acyltransferase, EC 2.3.1.158
   phosphatidylethanolamine + diglyceride <=> triglyceride + 1-acylglycerophosphoethanolamine  (endoplasmic reticulum membrane)
   Genes: YALI0E16797g
   Evidence: PMID 22345606
   Note: Reaction included due to bidirectional BLAST with S. cerevisiae gene, collapsed lipid metabolism

14. PC diacylglycerol acyltransferase, EC 2.3.1.158
   phosphatidylcholine + diglyceride <=> triglyceride + 1-acylglycerophosphocholine  (endoplasmic reticulum membrane)
   Genes: YALI0E16797g
   Evidence: PMID 22345606
   Note: Reaction included due to bidirectional BLAST with S. cerevisiae gene, collapsed lipid metabolism

15. diacylglycerol pyrophosphate phosphatase, EC 3.1.3.4
   H2O + phosphatidate => phosphate + diglyceride  (Golgi membrane)
   Genes: YALI0B14531g
   Note: Reaction included due to bidirectional BLAST with S. cerevisiae gene, collapsed lipid metabolism

16. glycerol kinase, EC 2.7.1.30
   ATP + glycerol => ADP + glycerol 3-phosphate + H+  (cytoplasm)
   Genes: YALI0F00484g
   Note: Reaction included due to orthology and bidirectional BLAST with S. cerevisiae gene, added by getModelFromHomology

17. glycerol-3-phosphate/dihydroxyacetone phosphate acyltransferase, EC 2.3.1.15
   glycerol 3-phosphate + acyl-CoA => CoA + 1-acyl-sn-glycerol 3-phosphate  (lipid particle)
   Genes: YALI0C00209g
   Note: Reaction included due to bidirectional BLAST with S. cerevisiae gene, collapsed lipid metabolism

18. DGPP phosphatase, EC 3.1.3.4, 3.1.3.81
   H2O + 1,2-diacylglycerol 3-diphosphate => phosphate + H+ + phosphatidate  (vacuolar membrane)
   Genes: YALI0B14531g
   Evidence: PMID 22345606
   Note: Reaction included due to bidirectional BLAST with S. cerevisiae gene, collapsed lipid metabolism

19. diacylglycerol pyrophosphate phosphatase, EC 3.1.3.4
   H2O + phosphatidate => phosphate + diglyceride  (vacuolar membrane)
   Genes: YALI0B14531g
   Note: Reaction included due to bidirectional BLAST with S. cerevisiae gene, collapsed lipid metabolism

20. lysoPA phosphatase, vacuolar membrane, EC 3.1.3.4, 3.1.3.81
   H2O + 1-acyl-sn-glycerol 3-phosphate => phosphate + 1-monoglyceride  (vacuolar membrane)
   Genes: YALI0B14531g
   Evidence: PMID 22345606
   Note: Reaction included due to bidirectional BLAST with S. cerevisiae gene, collapsed lipid metabolism

21. DAG lipase, mitochondrion, EC 3.1.1.3
   H2O + diglyceride => H+ + 1-monoglyceride + fatty acid  (mitochondrion)
   Genes: YALI0E31515g
   Evidence: PMID 22345606
   Note: Reaction included due to bidirectional BLAST with S. cerevisiae gene, collapsed lipid metabolism

22. PC phospholipase A2, lipid particle, EC 3.1.1.3
   H2O + phosphatidylcholine => H+ + fatty acid + 1-acylglycerophosphocholine  (lipid particle)
   Genes: YALI0F10010g
   Evidence: PMID 22345606
   Note: Reaction included due to bidirectional BLAST with S. cerevisiae gene, collapsed lipid metabolism

23. extracellular tributyrin hydrolysis, EC 3.1.1.3
   H2O + tributyrin => butyrate + dibutyrin  (extracellular)
   Genes: YALI0A20350g
   Note: Reaction curated by previous model reconstruction (iNL895, iYL619_PCP, etc.)

24. extracellular dibutyrin hydrolysis, EC 3.1.1.34
   H2O + dibutyrin => butyrate + monobutyrate  (extracellular)
   Genes: YALI0A20350g
   Note: Reaction curated by previous model reconstruction (iNL895, iYL619_PCP, etc.)

25. extracellular monobutyrate hydrolysis
   H2O + monobutyrate => glycerol + butyrate  (extracellular)
   Genes: YALI0D19184g and YALI0B09361g
   Note: Reaction curated by previous model reconstruction (iNL895, iYL619_PCP, etc.)

26. diacylglycerol acyltransferase, EC 2.3.1.20
   acyl-CoA + diglyceride <=> CoA + triglyceride  (lipid particle)
   Genes: YALI0E32769g
   Note: Reaction included due to bidirectional BLAST with S. cerevisiae gene, collapsed lipid metabolism

27. triacylglycerol lipase, EC 3.1.1.3
   H2O + triglyceride => H+ + fatty acid + diglyceride  (lipid particle)
   Genes: YALI0D17534g or YALI0F10010g
   Note: Reaction included due to bidirectional BLAST with S. cerevisiae gene, collapsed lipid metabolism

28. DAG lipase, lipid particle, EC 3.1.1.3
   H2O + diglyceride => H+ + fatty acid + 1-monoglyceride  (lipid particle)
   Genes: YALI0D16379g
   Evidence: PMID 22345606
   Note: Reaction included due to bidirectional BLAST with S. cerevisiae gene, collapsed lipid metabolism

29. MAG lipase, EC 3.1.1.23
   H2O + 1-monoglyceride => H+ + glycerol + fatty acid  (lipid particle)
   Genes: YALI0C14520g
   Evidence: PMID 22345606
   Note: Reaction included due to bidirectional BLAST with S. cerevisiae gene, collapsed lipid metabolism

30. lysoPE acyltransferase, lipid particle, EC 3.1.1.3
   acyl-CoA + 1-acylglycerophosphoethanolamine => CoA + phosphatidylethanolamine  (lipid particle)
   Genes: YALI0D16379g
   Evidence: PMID 20016004
   Note: Reaction included due to bidirectional BLAST with S. cerevisiae gene, collapsed lipid metabolism

31. PE phospholipase A2, lipid particle, EC 3.1.1.3
   H2O + phosphatidylethanolamine => H+ + fatty acid + 1-acylglycerophosphoethanolamine  (lipid particle)
   Genes: YALI0F10010g
   Evidence: PMID 22345606
   Note: Reaction included due to bidirectional BLAST with S. cerevisiae gene, collapsed lipid metabolism

Subsystem: Glycerolipid metabolism